# Metabolic pathways - Sinorhizobium terangae (part 6 of 9)
KEGG pathway steg01100
Organism: Sinorhizobium terangae (Prokaryotes > Bacteria > Alphaproteobacteria > Sinorhizobium)
Genes are placed on KEGG's reference pathway by orthology. The organism may not use every step.

## Further reactions
- 5-Hydroxyisourate <=> 5-Hydroxy-2-oxo-4-ureido-2,5-dihydro-1H-imidazole-5-carboxylate. 5-Hydroxyisourate + H2O <=> 5-Hydroxy-2-oxo-4-ureido-2,5-dihydro-1H-imidazole-5-carboxylate (R06601, EC 3.5.2.17). Catalysed by 5-hydroxyisourate hydrolase: uraH (QA637_12135), uraH (QA637_24885).
- (S)-Allantoin <=> Allantoate. (S)-Allantoin + H2O <=> Allantoate (R02425, EC 3.5.2.5). Catalysed by allantoinase: QA637_11235; allantoinase: puuE (QA637_12150), puuE (QA637_24890).
- Nicotinate <=> 6-Hydroxynicotinate. Nicotinate + H2O + 2 Ferricytochrome <=> 6-Hydroxynicotinate + 2 Ferrocytochrome + 2 H+ (R09473, EC 1.17.2.1). Catalysed by nicotinate dehydrogenase subunit A: QA637_20270; nicotinate dehydrogenase subunit B: QA637_20275.
- L-Threonine <=> 2-Oxobutanoate. L-Threonine <=> 2-Oxobutanoate + Ammonia (R00996, EC 4.3.1.19). Catalysed by threonine dehydratase: ilvA, eutB, QA637_25560.
- (Gal)1 (GlcNAc)2 (S)1 <=> (Gal)1 (GlcNAc)1 (S)1. G13074 + H2O <=> G01391 + N-Acetyl-D-glucosamine (R07809, EC 3.2.1.52). Catalysed by hexosaminidase: QA637_24490.
- (Gal)1 (GlcNAc)2 (S)2 <=> (Gal)1 (GlcNAc)1 (S)1. G13073 + H2O <=> G01391 + N-Acetyl-D-glucosamine 6-sulfate (R07810, EC 3.2.1.52). Catalysed by hexosaminidase: QA637_24490.
- S-Adenosyl-L-homocysteine <=> S-Ribosyl-L-homocysteine. S-Adenosyl-L-homocysteine + H2O <=> S-Ribosyl-L-homocysteine + Adenine (R00194, EC 3.2.2.9). Catalysed by adenosylhomocysteine nucleosidase: QA637_18400.
- 7,8-Dihydroneopterin 3'-triphosphate <=> 6-Pyruvoyltetrahydropterin. 7,8-Dihydroneopterin 3'-triphosphate <=> 6-Pyruvoyltetrahydropterin + Triphosphate (R04286, EC 4.2.3.12). Catalysed by 6-pyruvoyltetrahydropterin/6-carboxytetrahydropterin synthase: queD.
- N-Acetyl-D-mannosamine <=> N-Acetyl-D-mannosamine 6-phosphate. ATP + N-Acetyl-D-mannosamine <=> ADP + N-Acetyl-D-mannosamine 6-phosphate (R02705, EC 2.7.1.60). Catalysed by N-acetylmannosamine-6-phosphate 2-epimerase / N-acetylmannosamine kinase: QA637_23065.
- L-Tyrosine <=> Tyramine. L-Tyrosine <=> Tyramine + CO2 (R00736, EC 4.1.1.28). Catalysed by aromatic-L-amino-acid/L-tryptophan decarboxylase: QA637_16770.
- Ammonia <=> L-Glutamine. ATP + L-Glutamate + Ammonia <=> ADP + Orthophosphate + L-Glutamine (R00253, EC 6.3.1.2). Catalysed by glutamine synthetase: QA637_01575, glnA (QA637_06325), QA637_11125, QA637_12915, glnA (QA637_26725), QA637_26870.
- (2R)-3-Sulfolactate <=> 3-Sulfopyruvate. (2R)-3-Sulfolactate + NAD+ <=> 3-Sulfopyruvate + NADH + H+ (R07136, EC 1.1.1.37). Catalysed by malate dehydrogenase: mdh.
- N(gamma)-Acetyldiaminobutyrate <=> Ectoine. N(gamma)-Acetyldiaminobutyrate <=> H2O + Ectoine (R06979, EC 4.2.1.108). Catalysed by L-ectoine synthase: QA637_29625, QA637_29900.
- 3-Oxopropanoate <=> Acetyl-CoA. 3-Oxopropanoate + CoA + NAD+ <=> Acetyl-CoA + CO2 + NADH + H+ (R00705, EC 1.2.1.18, 1.2.1.27). Catalysed by malonate-semialdehyde dehydrogenase (acetylating) / methylmalonate-semialdehyde dehydrogenase: QA637_01675.
- 3-Oxopropanoate <=> Acetyl-CoA. 3-Oxopropanoate + CoA + NADP+ <=> Acetyl-CoA + CO2 + NADPH + H+ (R00706, EC 1.2.1.18). Catalysed by malonate-semialdehyde dehydrogenase (acetylating) / methylmalonate-semialdehyde dehydrogenase: QA637_01675.
- O-Phospho-L-homoserine <=> L-Threonine. O-Phospho-L-homoserine + H2O <=> L-Threonine + Orthophosphate (R01466, EC 4.2.3.1). Catalysed by threonine synthase: thrC (QA637_02695).
- L-Ribulose 5-phosphate <=> D-Xylulose 5-phosphate (R05850, EC 5.1.3.4). Catalysed by L-ribulose-5-phosphate 4-epimerase: QA637_22925.
- Trimethylamine <=> 2-(Methylthio)ethanesulfonate. Trimethylamine + Coenzyme M <=> 2-(Methylthio)ethanesulfonate + Dimethylamine (R09124, EC 2.1.1.250). Catalysed by trimethylamine---corrinoid protein Co-methyltransferase: QA637_02110, QA637_08475, QA637_11390, QA637_12175.
- D-Galacturonate <=> D-Tagaturonate (R01983, EC 5.3.1.12). Catalysed by glucuronate isomerase: uxaC.
- Acetoacetate <=> (R)-3-Hydroxybutanoate. (R)-3-Hydroxybutanoate + NAD+ <=> Acetoacetate + NADH + H+ (R01361, EC 1.1.1.30). Catalysed by 3-hydroxybutyrate dehydrogenase: QA637_12095, QA637_22055, QA637_29650.
- 1-Dephospho-KDO2-lipid A <=> 1-PEtN-KDO2-lipid A. Phosphatidylethanolamine + 1-Dephospho-KDO2-lipid A <=> Diacylglycerol + 1-PEtN-KDO2-lipid A (R12202, EC 2.7.8.43). Catalysed by lipid A ethanolaminephosphotransferase: QA637_23985.
- 3-Aminopropanal <=> beta-Alanine. 3-Aminopropanal + NAD+ + H2O <=> beta-Alanine + NADH + H+ (R00904, EC 1.2.1.3). Catalysed by aldehyde dehydrogenase (NAD+): QA637_12895, QA637_24710, QA637_25485.
- 8-Amino-7-(carboxyamino)nonanoate <=> Dethiobiotin. 8-Amino-7-(carboxyamino)nonanoate + ATP <=> Dethiobiotin + ADP + Orthophosphate (R12934, EC 6.3.3.3). Catalysed by dethiobiotin synthetase: bioD.
- UDP-N-acetyl-alpha-D-glucosamine <=> UDP-N-acetyl-2-amino-2-deoxy-D-glucuronate. UDP-N-acetyl-alpha-D-glucosamine + 2 NAD+ + H2O <=> UDP-N-acetyl-2-amino-2-deoxy-D-glucuronate + 2 NADH + 2 H+ (R00421, EC 1.1.1.136). Catalysed by UDP-N-acetyl-D-glucosamine dehydrogenase: QA637_20880.
- UDP-N-acetyl-2-amino-2-deoxy-D-glucuronate <=> UDP-2-acetamido-2-deoxy-alpha-D-ribo-hex-3-uluronate. UDP-N-acetyl-2-amino-2-deoxy-D-glucuronate + NAD+ <=> UDP-2-acetamido-2-deoxy-alpha-D-ribo-hex-3-uluronate + NADH + H+ (R10140, EC 1.1.1.335). Catalysed by UDP-N-acetyl-2-amino-2-deoxyglucuronate dehydrogenase: QA637_21005.
- 1D-myo-Inositol 3-phosphate <=> myo-Inositol. 1D-myo-Inositol 3-phosphate + H2O <=> myo-Inositol + Orthophosphate (R01187, EC 3.1.3.25). Catalysed by myo-inositol-1(or 4)-monophosphatase: QA637_02060, QA637_14080.
- Agmatine <=> Putrescine. Agmatine + H2O <=> Putrescine + Urea (R01157, EC 3.5.3.11). Catalysed by agmatinase: speB (QA637_04340).
- N4-Acetylaminobutanal <=> 4-Acetamidobutanoate. N4-Acetylaminobutanal + NAD+ + H2O <=> 4-Acetamidobutanoate + NADH + H+ (R05050, EC 1.2.1.3). Catalysed by aldehyde dehydrogenase (NAD+): QA637_12895, QA637_24710, QA637_25485.
- 5-Hydroxy-L-tryptophan <=> Serotonin. 5-Hydroxy-L-tryptophan <=> Serotonin + CO2 (R02701, EC 4.1.1.28). Catalysed by aromatic-L-amino-acid/L-tryptophan decarboxylase: QA637_16770.
- 3,4-Dihydroxy-L-phenylalanine <=> Dopamine. 3,4-Dihydroxy-L-phenylalanine <=> Dopamine + CO2 (R02080, EC 4.1.1.28). Catalysed by aromatic-L-amino-acid/L-tryptophan decarboxylase: QA637_16770.
- 6-Phospho-D-gluconate <=> 2-Dehydro-3-deoxy-6-phospho-D-gluconate. 6-Phospho-D-gluconate <=> 2-Dehydro-3-deoxy-6-phospho-D-gluconate + H2O (R02036, EC 4.2.1.12). Catalysed by phosphogluconate dehydratase: edd (QA637_01555).
- 1-Acyl-sn-glycerol 3-phosphate <=> Phosphatidate. Phosphatidate + CoA <=> 1-Acyl-sn-glycerol 3-phosphate + Acyl-CoA (R02241, EC 2.3.1.51). Catalysed by 1-acyl-sn-glycerol-3-phosphate acyltransferase: QA637_13490.
- 3-(Methylthio)propanoyl-CoA <=> 3-(Methylthio)acryloyl-CoA. 3-(Methylthio)propanoyl-CoA + Acceptor <=> 3-(Methylthio)acryloyl-CoA + Reduced acceptor (R11130, EC 1.3.99.41). Catalysed by 3-(methylsulfanyl)propanoyl-CoA dehydrogenase: QA637_00800, QA637_02450.
- Prephenate <=> 3-(4-Hydroxyphenyl)pyruvate. Prephenate + NAD+ <=> 3-(4-Hydroxyphenyl)pyruvate + CO2 + NADH + H+ (R01728, EC 1.3.1.12). Catalysed by cyclohexadieny/prephenate dehydrogenase: QA637_13505.
- Phthalate <=> cis-4,5-Dihydroxycyclohexa-1(6),2-diene-1,2-dicarboxylate. Phthalate + Oxygen + NADH + H+ <=> cis-4,5-Dihydroxycyclohexa-1(6),2-diene-1,2-dicarboxylate + NAD+ (R03630, EC 1.14.12.7). Catalysed by phthalate 4,5-dioxygenase: QA637_22935.
- 4,5-Dihydroxyphthalate <=> 3,4-Dihydroxybenzoate. 4,5-Dihydroxyphthalate <=> 3,4-Dihydroxybenzoate + CO2 (R01635, EC 4.1.1.55). Catalysed by 4,5-dihydroxyphthalate decarboxylase: QA637_22960.
- L-Arogenate <=> L-Phenylalanine. L-Arogenate <=> L-Phenylalanine + H2O + CO2 (R00691, EC 4.2.1.51). Catalysed by prephenate dehydratase: QA637_17840.
- UDP-glucose <=> UDP-6-sulfoquinovose. UDP-glucose + Sulfite <=> UDP-6-sulfoquinovose + H2O (R05775, EC 3.13.1.1). Catalysed by UDP-sulfoquinovose synthase: QA637_13900.
- N-Acetyl-D-glucosamine <=> N-Acetyl-D-glucosamine 6-phosphate. ATP + N-Acetyl-D-glucosamine <=> ADP + N-Acetyl-D-glucosamine 6-phosphate (R01201, EC 2.7.1.59). Catalysed by N-acetylglucosamine kinase: QA637_17730.
- N-Acylsphingosine <=> Glucosylceramide. UDP-glucose + N-Acylsphingosine <=> UDP + Glucosylceramide (R01497, EC 2.4.1.80). Catalysed by ceramide glucosyltransferase: QA637_01120.
- Benzene <=> Phenol. Benzene + Oxygen + NADH + H+ <=> Phenol + NAD+ + H2O (R10042, EC 1.14.13.244). Catalysed by phenol/toluene 2-monooxygenase (NADH) P5/A5: QA637_22950.
- Phenol <=> Catechol. Phenol + Oxygen + NADH + H+ <=> Catechol + NAD+ + H2O (R10043, EC 1.14.13.244). Catalysed by phenol/toluene 2-monooxygenase (NADH) P5/A5: QA637_22950.
- Methanol <=> Formaldehyde. Methanol + 2 Ferricytochrome cL <=> Formaldehyde + 2 Ferrocytochrome cL + 2 H+ (R01146, EC 1.1.2.10). Catalysed by lanthanide-dependent methanol dehydrogenase: QA637_17235, QA637_25260.
- D-Arginine <=> 5-Guanidino-2-oxopentanoate. D-Arginine + Acceptor + H2O <=> 5-Guanidino-2-oxopentanoate + Ammonia + Reduced acceptor (R11018, EC 1.4.99.6). Catalysed by D-arginine dehydrogenase: QA637_24175.
- UDP-glucuronate <=> UDP-D-galacturonate (R01385, EC 5.1.3.6). Catalysed by UDP-glucuronate 4-epimerase: QA637_03580.
- Hexadecanoic acid <=> Palmitoyl-CoA. ATP + Hexadecanoic acid + CoA <=> AMP + Palmitoyl-CoA + Diphosphate (R01280, EC 6.2.1.3). Catalysed by long-chain-fatty-acid---CoA ligase: QA637_00615, QA637_17270, QA637_22390.
- Ubiquinone + NADH + H+ => Ubiquinol + NAD+. Ubiquinone + NADH + H+ + 4 H+ <=> Ubiquinol + NAD+ + 4 H+ (R11945, EC 7.1.1.2). Catalysed by NADH-quinone oxidoreductase subunit A: QA637_04475, QA637_19905; NADH-quinone oxidoreductase subunit B: QA637_04480, QA637_19910; NADH-quinone oxidoreductase subunit C: QA637_04485, QA637_19915; NADH-quinone oxidoreductase subunit D: QA637_04490, nuoD (QA637_19920); NADH-quinone oxidoreductase subunit E: QA637_04500, QA637_04510, nuoE (QA637_19925); NADH-quinone oxidoreductase subunit F: nuoF (QA637_04505), nuoF (QA637_19930); NADH-quinone oxidoreductase subunit G: nuoG (QA637_04515), nuoG (QA637_19935); NADH-quinone oxidoreductase subunit H: nuoH (QA637_04520), nuoH (QA637_19950); NADH-quinone oxidoreductase subunit I: nuoI (QA637_04525), QA637_19945; NADH-quinone oxidoreductase subunit J: QA637_04530, QA637_19870; NADH-quinone oxidoreductase subunit K: nuoK (QA637_04535), nuoK (QA637_19875); NADH-quinone oxidoreductase subunit L: nuoL (QA637_04540); NADH-quinone oxidoreductase subunit M: QA637_04545, QA637_19895; NADH-quinone oxidoreductase subunit N: nuoN (QA637_04550), QA637_19900.
- D-Ribose 5-phosphate <=> 5-Phospho-alpha-D-ribose 1-diphosphate. ATP + D-Ribose 5-phosphate <=> AMP + 5-Phospho-alpha-D-ribose 1-diphosphate (R01049, EC 2.7.6.1). Catalysed by ribose-phosphate pyrophosphokinase: QA637_11750.
- Salicylate <=> 2,5-Dihydroxybenzoate. Salicylate + NADH + Oxygen + H+ <=> 2,5-Dihydroxybenzoate + NAD+ + H2O (R07709, EC 1.14.13.172). Catalysed by naphthalene 1,2-dioxygenase ferredoxin component: QA637_22930.
- Salicylate <=> 2,5-Dihydroxybenzoate. Salicylate + NADPH + Oxygen + H+ <=> 2,5-Dihydroxybenzoate + NADP+ + H2O (R07710, EC 1.14.13.172). Catalysed by naphthalene 1,2-dioxygenase ferredoxin component: QA637_22930.
- 2-Oxoadipate <=> Glutaryl-CoA. 2-Oxoadipate + CoA + NAD+ <=> Glutaryl-CoA + CO2 + NADH + H+ (R01933, EC 1.2.1.-). Catalysed by dihydrolipoyl dehydrogenase: lpdA; 2-oxoglutarate dehydrogenase E2 component (dihydrolipoamide succinyltransferase): odhB.
- 3-Dehydroshikimate <=> 3,4-Dihydroxybenzoate. 3-Dehydroshikimate <=> 3,4-Dihydroxybenzoate + H2O (R01627, EC 4.2.1.118). Catalysed by 3-dehydroshikimate dehydratase: QA637_20345.
- Malonyl-[acyl-carrier protein] + Hexadecanoyl-[acp] <=> 3-Oxostearoyl-[acp]. Hexadecanoyl-[acp] + Malonyl-[acyl-carrier protein] <=> 3-Oxostearoyl-[acp] + Acyl-carrier protein + CO2 (R07762, EC 2.3.1.179, 2.3.1.41). Catalysed by 3-oxoacyl-[acyl-carrier-protein] synthase I: fabB; 3-oxoacyl-[acyl-carrier-protein] synthase II: fabF, QA637_08320, QA637_08325.
- 3-Oxostearoyl-[acp] <=> (3R)-3-Hydroxyoctadecanoyl-[acyl-carrier protein]. 3-Oxostearoyl-[acp] + NADPH + H+ <=> (3R)-3-Hydroxyoctadecanoyl-[acyl-carrier protein] + NADP+ (R07763, EC 1.1.1.100). Catalysed by 3-oxoacyl-[acyl-carrier protein] reductase: fabG, QA637_15310, QA637_18660.
- (3R)-3-Hydroxyoctadecanoyl-[acyl-carrier protein] <=> (2E)-Octadecenoyl-[acp]. (3R)-3-Hydroxyoctadecanoyl-[acyl-carrier protein] <=> (2E)-Octadecenoyl-[acp] + H2O (R07764, EC 2.3.1.-, 4.2.1.-). Catalysed by 3-hydroxyacyl-[acyl-carrier-protein] dehydratase: fabZ, QA637_08330.
- (2E)-Octadecenoyl-[acp] <=> Octadecanoyl-[acyl-carrier protein]. (2E)-Octadecenoyl-[acp] + NADH + H+ <=> Octadecanoyl-[acyl-carrier protein] + NAD+ (R07765, EC 1.3.1.9). Catalysed by enoyl-[acyl-carrier protein] reductase I: fabI.
- Retinol <=> Retinal. Retinol + NAD+ <=> Retinal + NADH + H+ (R02124, EC 1.1.1.1). Catalysed by alcohol dehydrogenase: QA637_03025, QA637_08315, QA637_28875; S-(hydroxymethyl)glutathione dehydrogenase / alcohol dehydrogenase: QA637_05150, QA637_22570, QA637_25275; alcohol dehydrogenase, propanol-preferring: QA637_20375, adhP (QA637_22220).
- CoA <=> Acyl-carrier protein. CoA + Apo-[acyl-carrier protein] <=> Adenosine 3',5'-bisphosphate + Acyl-carrier protein (R01625, EC 2.7.8.7). Catalysed by holo-[acyl-carrier protein] synthase: acpS (QA637_03530).
- Pantetheine 4'-phosphate <=> Dephospho-CoA. Dephospho-CoA + H2O <=> Pantetheine 4'-phosphate + AMP (R03036, EC 3.6.1.9). Catalysed by nucleoside triphosphate diphosphatase: mazG (QA637_05545).
- Acetoacetyl-CoA <=> Acetoacetate. Succinyl-CoA + Acetoacetate <=> Succinate + Acetoacetyl-CoA (R00410, EC 2.8.3.5). Catalysed by 3-oxoacid CoA-transferase subunit A: QA637_29530, QA637_29680; 3-oxoacid CoA-transferase subunit B: QA637_29525, QA637_29685.
- Acetoacetyl-CoA <=> Acetoacetate. ATP + Acetoacetate + CoA <=> AMP + Diphosphate + Acetoacetyl-CoA (R01357, EC 6.2.1.16). Catalysed by acetoacetyl-CoA synthetase: QA637_01645.
- Acetoacetyl-CoA <=> (S)-3-Hydroxybutanoyl-CoA. (S)-3-Hydroxybutanoyl-CoA + NADP+ <=> Acetoacetyl-CoA + NADPH + H+ (R01976, EC 1.1.1.157). Catalysed by 3-hydroxybutyryl-CoA dehydrogenase: QA637_13425.
- (S)-3-Hydroxybutanoyl-CoA <=> (R)-3-Hydroxybutanoyl-CoA (R03276, EC 5.1.2.3). Catalysed by 3-hydroxyacyl-CoA dehydrogenase / enoyl-CoA hydratase / 3-hydroxybutyryl-CoA epimerase: QA637_00790, QA637_24315.
- (R)-3-Hydroxybutanoyl-CoA <=> Poly-beta-hydroxybutyrate. n (R)-3-Hydroxybutanoyl-CoA <=> Poly-beta-hydroxybutyrate + n CoA (R04254, EC 2.3.1.304). Catalysed by poly[(R)-3-hydroxyalkanoate] polymerase subunit PhaC: phaC (QA637_05975), QA637_21865.
- Poly-beta-hydroxybutyrate <=> (R)-3-((R)-3-Hydroxybutanoyloxy)butanoate. Poly-beta-hydroxybutyrate + H2O <=> Poly[(R)-3-hydroxybutanoate]x + (R)-3-((R)-3-Hydroxybutanoyloxy)butanoate (R05118, EC 3.1.1.75). Catalysed by poly(3-hydroxybutyrate) depolymerase: phaZ (QA637_16825).
- 3-Oxopropanoate <=> beta-Alanine. L-Alanine + 3-Oxopropanoate <=> Pyruvate + beta-Alanine (R00907, EC 2.6.1.18). Catalysed by beta-alanine--pyruvate transaminase: QA637_12020, QA637_16455.
- 3-Oxopropanoate <=> beta-Alanine. beta-Alanine + 2-Oxoglutarate <=> 3-Oxopropanoate + L-Glutamate (R00908, EC 2.6.1.19). Catalysed by 4-aminobutyrate aminotransferase: QA637_24125.
- Propanoyl-CoA <=> Propanoyl phosphate. Propanoyl-CoA + Orthophosphate <=> Propanoyl phosphate + CoA (R00921, EC 2.3.1.8). Catalysed by phosphate acetyltransferase: QA637_24145.
- Propanoyl-CoA <=> Enzyme N6-(S-propyldihydrolipoyl)lysine. Propanoyl-CoA + Enzyme N6-(dihydrolipoyl)lysine <=> CoA + Enzyme N6-(S-propyldihydrolipoyl)lysine (R10998, EC 2.3.1.168). Catalysed by 2-oxoisovalerate dehydrogenase E2 component (dihydrolipoyl transacylase): QA637_14865.
- 2-Chloro-3-oxoadipate <=> 2,5-Dichloro-4-oxohex-2-enedioate. 2,5-Dichloro-4-oxohex-2-enedioate + 2 NADH + 2 H+ <=> 2-Chloro-3-oxoadipate + Hydrochloric acid + 2 NAD+ (R06848, EC 1.3.1.32). Catalysed by maleylacetate reductase: QA637_22735.
- 2,5-Dichloro-4-oxohex-2-enedioate <=> 2,5-Dichloro-carboxymethylenebut-2-en-4-olide. 2,5-Dichloro-carboxymethylenebut-2-en-4-olide + H2O <=> 2,5-Dichloro-4-oxohex-2-enedioate (R06835, EC 3.1.1.45). Catalysed by carboxymethylenebutenolidase: QA637_01850.
- L-Glutamate <=> L-Glutamine. L-Glutamine + H2O <=> L-Glutamate + Ammonia (R00256, EC 3.5.1.2, 6.3.5.5). Catalysed by glutaminase: QA637_07520; carbamoyl-phosphate synthase large subunit: carB, QA637_20655; carbamoyl-phosphate synthase small subunit: carA; phosphoribosylformylglycinamidine synthase subunit PurQ / glutaminase: purQ.
- L-Glutamate <=> D-Glutamate (R00260, EC 5.1.1.3). Catalysed by glutamate racemase: murI (QA637_07540).
- 2-Oxoglutarate <=> L-Glutamate. 2 L-Glutamate + NADP+ <=> L-Glutamine + 2-Oxoglutarate + NADPH + H+ (R00114, EC 1.4.1.13). Catalysed by glutamate synthase (NADPH) large chain: gltB; glutamate synthase (NADPH) small chain: QA637_14255.
- L-Glutamate <=> (S)-1-Pyrroline-5-carboxylate. (S)-1-Pyrroline-5-carboxylate + NAD+ + 2 H2O <=> L-Glutamate + NADH + H+ (R00707, EC 1.2.1.88). Catalysed by RHH-type transcriptional regulator, proline utilization regulon repressor / proline dehydrogenase / delta 1-pyrroline-5-carboxylate dehydrogenase: putA.
- 2-Oxoglutarate <=> L-Glutamate. L-Glutamate + NAD+ + H2O <=> 2-Oxoglutarate + Ammonia + NADH + H+ (R00243, EC 1.4.1.2, 1.4.1.3). Catalysed by glutamate dehydrogenase (NAD(P)+): QA637_29510; glutamate dehydrogenase: QA637_16585.
- Glyoxylate <=> 2-Hydroxy-3-oxopropanoate. 2 Glyoxylate <=> 2-Hydroxy-3-oxopropanoate + CO2 (R00013, EC 4.1.1.47). Catalysed by tartronate-semialdehyde synthase: gcl (QA637_24795).
- Glyoxylate <=> Glycolate. Glycolate + NADP+ <=> Glyoxylate + NADPH + H+ (R00465, EC 1.1.1.79). Catalysed by glyoxylate/hydroxypyruvate reductase: QA637_17480, QA637_21030.
- (4R)-4-Hydroxy-2-oxoglutarate <=> L-erythro-4-Hydroxyglutamate. L-erythro-4-Hydroxyglutamate + 2-Oxoglutarate <=> (4R)-4-Hydroxy-2-oxoglutarate + L-Glutamate (R05052, EC 2.6.1.1). Catalysed by aspartate aminotransferase: QA637_11620, QA637_16445, QA637_30215.
- L-erythro-4-Hydroxyglutamate <=> L-1-Pyrroline-3-hydroxy-5-carboxylate. L-1-Pyrroline-3-hydroxy-5-carboxylate + NAD+ + 2 H2O <=> L-erythro-4-Hydroxyglutamate + NADH + H+ (R04444, EC 1.2.1.88). Catalysed by RHH-type transcriptional regulator, proline utilization regulon repressor / proline dehydrogenase / delta 1-pyrroline-5-carboxylate dehydrogenase: putA.
- L-erythro-4-Hydroxyglutamate <=> L-1-Pyrroline-3-hydroxy-5-carboxylate. L-1-Pyrroline-3-hydroxy-5-carboxylate + NADP+ + 2 H2O <=> L-erythro-4-Hydroxyglutamate + NADPH + H+ (R04445, EC 1.2.1.88). Catalysed by RHH-type transcriptional regulator, proline utilization regulon repressor / proline dehydrogenase / delta 1-pyrroline-5-carboxylate dehydrogenase: putA.
- L-erythro-4-Hydroxyglutamate <=> L-4-Hydroxyglutamate semialdehyde. L-erythro-4-Hydroxyglutamate + NADH + H+ <=> L-4-Hydroxyglutamate semialdehyde + NAD+ + H2O (R05051, EC 1.2.1.88). Catalysed by RHH-type transcriptional regulator, proline utilization regulon repressor / proline dehydrogenase / delta 1-pyrroline-5-carboxylate dehydrogenase: putA.
- (4R)-4-Hydroxy-2-oxoglutarate <=> L-erythro-4-Hydroxyglutamate. D-Aspartate + (4R)-4-Hydroxy-2-oxoglutarate <=> Oxaloacetate + L-erythro-4-Hydroxyglutamate (R05053, EC 2.6.1.21). Catalysed by D-alanine transaminase: QA637_05530.
- Glyoxylate <=> Glycolate. Glycolate + Acceptor <=> Glyoxylate + Reduced acceptor (R00476, EC 1.1.99.14). Catalysed by glycolate dehydrogenase FAD-linked subunit: QA637_01905; glycolate dehydrogenase FAD-binding subunit: glcE; glycolate dehydrogenase iron-sulfur subunit: glcF.
- L-Serine + Glyoxylate <=> Glycine + Hydroxypyruvate. L-Serine + Pyruvate <=> Hydroxypyruvate + L-Alanine (R00585, EC 2.6.1.51). Catalysed by alanine-glyoxylate transaminase / serine-glyoxylate transaminase / serine-pyruvate transaminase: QA637_13130.
- Pyridoxine <=> Pyridoxine phosphate. ATP + Pyridoxine <=> ADP + Pyridoxine phosphate (R01909, EC 2.7.1.35). Catalysed by pyridoxine kinase: pdxY (QA637_16580).
- Hydroxypyruvate <=> 2-Hydroxy-3-oxopropanoate (R01394, EC 5.3.1.22). Catalysed by hydroxypyruvate isomerase: hyi (QA637_24790).
- Glycine <=> L-2-Amino-3-oxobutanoic acid. Acetyl-CoA + Glycine <=> CoA + L-2-Amino-3-oxobutanoic acid (R00371, EC 2.3.1.29). Catalysed by glycine C-acetyltransferase: QA637_06940, QA637_11575.
- Glycine <=> L-Threonine. L-Threonine <=> Glycine + Acetaldehyde (R00751, EC 4.1.2.48). Catalysed by threonine aldolase: QA637_14265.
- L-Threonine <=> L-2-Amino-3-oxobutanoic acid. L-Threonine + NAD+ <=> L-2-Amino-3-oxobutanoic acid + NADH + H+ (R01465, EC 1.1.1.103). Catalysed by threonine 3-dehydrogenase: tdh (QA637_11570).
- Ammonia <=> Carbamoyl phosphate. ATP + Ammonia + HCO3- <=> ADP + Carbamoyl phosphate + H2O (R00150, EC 2.7.2.2). Catalysed by carbamate kinase: arcC (QA637_22310).
- alpha-Aminopropiononitrile <=> Alanine. alpha-Aminopropiononitrile + 2 H2O <=> Alanine + Ammonia (R03542, EC 3.5.5.1). Catalysed by nitrilase: QA637_23850.
- gamma-Amino-gamma-cyanobutanoate <=> Glutamate. gamma-Amino-gamma-cyanobutanoate + 2 H2O <=> Glutamate + Ammonia (R01887, EC 3.5.5.1). Catalysed by nitrilase: QA637_23850.
- L-Aspartate <=> D-Aspartate (R00491, EC 5.1.1.13). Catalysed by aspartate racemase: QA637_06920, QA637_06930, QA637_10385.
- Pyruvate <=> (S)-Lactate. (S)-Lactate + 2 Ferricytochrome c <=> Pyruvate + 2 Ferrocytochrome c + 2 H+ (R00196, EC 1.1.2.3). Catalysed by L-lactate dehydrogenase (cytochrome): QA637_09220, QA637_12130.
- Acetate <=> Acetyl-CoA. ATP + Acetate + CoA <=> ADP + Acetyl-CoA + Orthophosphate (R00229, EC 6.2.1.13). Catalysed by acetate---CoA ligase (ADP-forming): QA637_06560.
- Acetate <=> Acetyl adenylate. ATP + Acetate <=> Diphosphate + Acetyl adenylate (R00316, EC 6.2.1.1). Catalysed by acetyl-CoA synthetase: QA637_13350, acs.
- Acetyl adenylate <=> Acetyl-CoA. Acetyl adenylate + CoA <=> AMP + Acetyl-CoA (R00236, EC 6.2.1.1). Catalysed by acetyl-CoA synthetase: QA637_13350, acs.
- Acetaldehyde <=> Acetate. Acetaldehyde + NAD+ + H2O <=> Acetate + NADH + H+ (R00710, EC 1.2.1.3). Catalysed by aldehyde dehydrogenase (NAD+): QA637_12895, QA637_24710, QA637_25485.
- Acetaldehyde <=> Acetate. Acetaldehyde + NADP+ + H2O <=> Acetate + NADPH + H+ (R00711, EC 1.2.1.-). Catalysed by aldehyde dehydrogenase: QA637_11775.
- Methylphosphonate <=> alpha-D-Ribose 1-methylphosphonate 5-triphosphate. ATP + Methylphosphonate <=> alpha-D-Ribose 1-methylphosphonate 5-triphosphate + Adenine (R10185, EC 2.7.8.37). Catalysed by alpha-D-ribose 1-methylphosphonate 5-triphosphate synthase subunit PhnL: phnL (QA637_27430); alpha-D-ribose 1-methylphosphonate 5-triphosphate synthase subunit PhnI: QA637_27415; alpha-D-ribose 1-methylphosphonate 5-triphosphate synthase subunit PhnH: phnH (QA637_27410); alpha-D-ribose 1-methylphosphonate 5-triphosphate synthase subunit PhnG: phnG (QA637_27405).
- alpha-D-Ribose 1-methylphosphonate 5-triphosphate <=> alpha-D-Ribose 1-methylphosphonate 5-phosphate. alpha-D-Ribose 1-methylphosphonate 5-triphosphate + H2O <=> alpha-D-Ribose 1-methylphosphonate 5-phosphate + Diphosphate (R10186, EC 3.6.1.63). Catalysed by alpha-D-ribose 1-methylphosphonate 5-triphosphate diphosphatase: QA637_24440.
- alpha-D-Ribose 1-methylphosphonate 5-phosphate <=> alpha-D-Ribose 1,2-cyclic phosphate 5-phosphate. alpha-D-Ribose 1-methylphosphonate 5-phosphate + S-Adenosyl-L-methionine + Reduced acceptor <=> alpha-D-Ribose 1,2-cyclic phosphate 5-phosphate + Methane + L-Methionine + 5'-Deoxyadenosine + Acceptor (R10204, EC 4.7.1.1). Catalysed by alpha-D-ribose 1-methylphosphonate 5-phosphate C-P lyase: QA637_27420.
- alpha-D-Ribose 1,2-cyclic phosphate 5-phosphate <=> D-Ribose 1,5-bisphosphate. alpha-D-Ribose 1,2-cyclic phosphate 5-phosphate + H2O <=> D-Ribose 1,5-bisphosphate (R10205, EC 3.1.4.55). Catalysed by phosphoribosyl 1,2-cyclic phosphate phosphodiesterase: QA637_06635.
- D-Ribose 1,5-bisphosphate <=> 5-Phospho-alpha-D-ribose 1-diphosphate. D-Ribose 1,5-bisphosphate + ATP <=> 5-Phospho-alpha-D-ribose 1-diphosphate + ADP (R06836, EC 2.7.4.23). Catalysed by ribose 1,5-bisphosphokinase: phnN (QA637_24445).
- Pyruvate <=> (R)-Lactate. (R)-Lactate + 2 Ferricytochrome c <=> Pyruvate + 2 Ferrocytochrome c + 2 H+ (R00197, EC 1.1.2.4). Catalysed by D-lactate dehydrogenase (cytochrome): QA637_10735.
- Acetyl phosphate <=> Acetate. Acetyl phosphate + H2O <=> Acetate + Orthophosphate (R00317, EC 3.6.1.7). Catalysed by acylphosphatase: QA637_27645.
- Pyruvate <=> Acetyl-CoA. Pyruvate + CoA + NAD+ <=> Acetyl-CoA + CO2 + NADH + H+ (R00209, EC 1.2.1.104). Catalysed by pyruvate dehydrogenase E1 component subunit alpha: pdhA (QA637_05440); pyruvate dehydrogenase E1 component subunit beta: QA637_05445; dihydrolipoyl dehydrogenase: lpdA; pyruvate dehydrogenase E2 component (dihydrolipoyllysine-residue acetyltransferase): QA637_05450.
- Pyruvate <=> L-Cysteine. L-Cysteine + H2O <=> Hydrogen sulfide + Pyruvate + Ammonia (R00782, EC 4.4.1.13). Catalysed by cysteine-S-conjugate beta-lyase: QA637_05605, QA637_28285; cysteine-S-conjugate beta-lyase: QA637_28965.
- L-Cystine <=> Thiocysteine. L-Cystine + H2O <=> Pyruvate + Ammonia + Thiocysteine (R02408, EC 4.4.1.13). Catalysed by cysteine-S-conjugate beta-lyase: QA637_05605, QA637_28285; cysteine-S-conjugate beta-lyase: QA637_28965.
- L-Cysteate <=> 3-Sulfopyruvate. L-Cysteate + 2-Oxoglutarate <=> 3-Sulfopyruvate + L-Glutamate (R02433, EC 2.6.1.1). Catalysed by aspartate aminotransferase: QA637_11620, QA637_16445, QA637_30215.
- Pyruvate <=> D-Alanine. D-Alanine + 2-Oxoglutarate <=> Pyruvate + D-Glutamate (R01148, EC 2.6.1.21). Catalysed by D-alanine transaminase: QA637_05530.
- D-Alanine <=> D-Alanyl-D-alanine. ATP + 2 D-Alanine <=> ADP + Orthophosphate + D-Alanyl-D-alanine (R01150, EC 6.3.2.4). Catalysed by D-alanine-D-alanine ligase: QA637_06910, QA637_09570, QA637_10910, QA637_29610.
- Pyruvate <=> D-Alanine. D-Amino acid + Pyruvate <=> 2-Oxo acid + D-Alanine (R01344, EC 2.6.1.21). Catalysed by D-alanine transaminase: QA637_05530.
- Pyruvate <=> Mercaptopyruvate. Mercaptopyruvate + Thioredoxin <=> Hydrogen sulfide + Pyruvate + Thioredoxin disulfide (R03105, EC 2.8.1.2). Catalysed by thiosulfate/3-mercaptopyruvate sulfurtransferase: sseA (QA637_06485).
- D-Cysteine <=> Pyruvate. D-Cysteine + H2O <=> Hydrogen sulfide + Ammonia + Pyruvate (R01874, EC 4.4.1.15). Catalysed by D-cysteine desulfhydrase: QA637_28975.
- 3-Sulfinylpyruvate <=> 3-Sulfino-L-alanine. 3-Sulfino-L-alanine + 2-Oxoglutarate <=> 3-Sulfinylpyruvate + L-Glutamate (R02619, EC 2.6.1.1). Catalysed by aspartate aminotransferase: QA637_11620, QA637_16445, QA637_30215.
- L-Cysteine + [Enzyme]-cysteine <=> [Enzyme]-S-sulfanylcysteine. [Enzyme]-cysteine + L-Cysteine <=> [Enzyme]-S-sulfanylcysteine + L-Alanine (R07460, EC 2.8.1.7). Catalysed by cysteine desulfurase: QA637_07280, nifS (QA637_30335).
- Mercaptopyruvate <=> L-Cysteine. L-Cysteine + 2-Oxoglutarate <=> Mercaptopyruvate + Glutamate (R00896, EC 2.6.1.1). Catalysed by aspartate aminotransferase: QA637_11620, QA637_16445, QA637_30215.
- Phosphoenolpyruvate <=> Pyruvate. Nucleoside triphosphate + Pyruvate <=> NDP + Phosphoenolpyruvate (R02320, EC 2.7.1.40). Catalysed by pyruvate kinase: pyk.
- Oxaloacetate <=> L-Aspartate. L-Aspartate + H2O + Oxygen <=> Oxaloacetate + Ammonia + Hydrogen peroxide (R00357, EC 1.4.3.16). Catalysed by L-aspartate oxidase: QA637_03640.
- Glyoxylate <=> Glycolate. Glycolate + NAD+ <=> Glyoxylate + NADH + H+ (R00717, EC 1.1.1.26). Catalysed by glyoxylate reductase: QA637_17570.
- 2-Oxoglutarate <=> Succinyl-CoA. 2-Oxoglutarate + CoA + NAD+ <=> Succinyl-CoA + CO2 + NADH + H+ (R08549, EC 1.2.1.105). Catalysed by 2-oxoglutarate dehydrogenase E1 component: QA637_15530; dihydrolipoyl dehydrogenase: lpdA; 2-oxoglutarate dehydrogenase E2 component (dihydrolipoamide succinyltransferase): odhB.
- D-Glutamate <=> D-Glutamine. D-Glutamine + H2O <=> D-Glutamate + Ammonia (R01579, EC 3.5.1.2). Catalysed by glutaminase: QA637_07520; phosphoribosylformylglycinamidine synthase subunit PurQ / glutaminase: purQ.
- Long-chain acyl-[acyl-carrier protein] <=> 5'-Methylthioadenosine. Acyl-[acyl-carrier protein] + S-Adenosyl-L-methionine <=> Acyl-carrier protein + 5'-Methylthioadenosine + N-Acyl-L-homoserine lactone (R08940, EC 2.3.1.184). Catalysed by acyl homoserine lactone synthase: traI (QA637_25735), QA637_30850; acyl homoserine lactone synthase: QA637_07790.
- Succinate semialdehyde <=> 2,4-Dihydroxyhept-2-enedioate. Succinate semialdehyde + Pyruvate <=> 2,4-Dihydroxyhept-2-enedioate (R01647, EC 4.1.2.52). Catalysed by 4-hydroxy-2-oxoheptanedioate aldolase: QA637_16780.
- 2-Hydroxy-2,4-pentadienoate <=> 2-Hydroxy-6-oxoocta-2,4,7-trienoate. 2-Hydroxy-6-oxoocta-2,4,7-trienoate + H2O <=> 2-Hydroxy-2,4-pentadienoate + Acrylic acid (R05362, EC 3.7.1.9). Catalysed by 2-hydroxymuconate-semialdehyde hydrolase: QA637_28910.
- 2-Hydroxy-6-oxoocta-2,4,7-trienoate <=> 3-Vinylcatechol. 3-Vinylcatechol + Oxygen <=> 2-Hydroxy-6-oxoocta-2,4,7-trienoate (R05404, EC 1.13.11.2). Catalysed by catechol 2,3-dioxygenase: QA637_03135.
- 2-Methylpropanoyl-CoA <=> 2-Methylprop-2-enoyl-CoA. 2-Methylpropanoyl-CoA + Acceptor <=> 2-Methylprop-2-enoyl-CoA + Reduced acceptor (R02661, EC 1.3.8.7). Catalysed by acyl-CoA dehydrogenase: QA637_11265.
- 2-Methylprop-2-enoyl-CoA <=> (S)-3-Hydroxyisobutyryl-CoA. 2-Methylprop-2-enoyl-CoA + H2O <=> (S)-3-Hydroxyisobutyryl-CoA (R04224, EC 4.2.1.17). Catalysed by enoyl-CoA hydratase: QA637_18695; 3-hydroxyacyl-CoA dehydrogenase / enoyl-CoA hydratase / 3-hydroxybutyryl-CoA epimerase: QA637_00790, QA637_24315.
- (S)-3-Hydroxyisobutyrate <=> (S)-Methylmalonate semialdehyde. (S)-3-Hydroxyisobutyrate + NAD+ <=> (S)-Methylmalonate semialdehyde + NADH + H+ (R05066, EC 1.1.1.31). Catalysed by 3-hydroxyisobutyrate dehydrogenase: QA637_06540, QA637_07970, QA637_11495, mmsB (QA637_27345).
- (S)-Methylmalonate semialdehyde <=> Propanoyl-CoA. (S)-Methylmalonate semialdehyde + CoA + NAD+ <=> Propanoyl-CoA + CO2 + NADH + H+ (R00935, EC 1.2.1.27). Catalysed by malonate-semialdehyde dehydrogenase (acetylating) / methylmalonate-semialdehyde dehydrogenase: QA637_01675.
- (S)-Methylmalonate semialdehyde <=> Methylmalonate. (S)-Methylmalonate semialdehyde + NAD+ + H2O <=> Methylmalonate + NADH + H+ (R03869, EC 1.2.1.3). Catalysed by aldehyde dehydrogenase (NAD+): QA637_12895, QA637_24710, QA637_25485.
- (S)-Methylmalonate semialdehyde <=> L-3-Aminoisobutanoate. L-Alanine + (S)-Methylmalonate semialdehyde <=> Pyruvate + L-3-Aminoisobutanoate (R04187, EC 2.6.1.18). Catalysed by beta-alanine--pyruvate transaminase: QA637_12020, QA637_16455.
- 2-Methylpropanoyl-CoA <=> [Dihydrolipoyllysine-residue (2-methylpropanoyl)transferase] S-(2-methylpropanoyl)dihydrolipoyllysine. 2-Methylpropanoyl-CoA + Enzyme N6-(dihydrolipoyl)lysine <=> CoA + [Dihydrolipoyllysine-residue (2-methylpropanoyl)transferase] S-(2-methylpropanoyl)dihydrolipoyllysine (R02662, EC 2.3.1.168). Catalysed by 2-oxoisovalerate dehydrogenase E2 component (dihydrolipoyl transacylase): QA637_14865.
